One subsystem of metaCycRxns (SysBioChalmers/RAVEN), a genome-scale metabolic model of an organism or community that the file does not name: 4 reactions.

- IMP + NAD + H2O ⇌ NADH + H+ + XMP. IMP:NAD+ oxidoreductase (EC 1.1.1.205), no gene assigned.
- H2O + XMP → Phosphate + Xanthosine. Xanthosine 5'-phosphate phosphohydrolase (EC 3.1.3.5), no gene assigned.
- Phosphate + Xanthosine → Ribose 1-phosphate + XAN. Xanthosine:orthophosphate ribosyltransferase (EC 2.4.2.1), no gene assigned. PMID 11337031, 12180982.
- NAD + H2O + XAN ⇌ NADH + H+ + Urate. xanthine:NAD+ oxidoreductase (EC 1.17.1.4), no gene assigned.

Subsystem: inosine 5'-phosphate degradation